One subsystem of Model Exported from COBRA Toolbox (emilpaulitz/PCM), a genome-scale metabolic model of an organism or community that the file does not name: 5926 reactions and 125 genes (part 100 of 223).

reaction | equation | compartment | EC | gene rule | PMID
photosystem II | 2 H2O, water [chloroplast] + 4 H+, proton [chloroplast] + 4 Photon [chloroplast] + 2 Plastoquinone-9 [chloroplast] + 0.00847227 prot_G00024 [chloroplast] + 0.00585607 prot_G00137 [chloroplast] + 0.00852701 prot_G00232 [chloroplast] + 0.0043989 prot_G00284 [chloroplast] + 0.00411388 prot_G00503 [chloroplast] + 0.00354605 prot_G00579 [chloroplast] + 0.0105973 prot_G00800 [chloroplast] + 0.00334461 prot_G00816 [chloroplast] + 0.00721216 prot_G01079 [chloroplast] + 0.0118793 prot_G01575 [chloroplast] + 0.0266649 prot_G01696 [chloroplast] + 0.0033811 prot_G01722 [chloroplast] + 0.0167511 prot_G01767 [chloroplast] + 0.0144323 prot_P56761 [chloroplast] + 0.00342562 prot_P56779 [chloroplast] + 0.00150243 prot_P56781 [chloroplast] + 0.0025454 prot_P56782 [chloroplast] + 0.00239724 prot_P56790 [chloroplast] + 0.00163125 prot_P60129 [chloroplast] + 0.00139477 prot_P61839 [chloroplast] + 0.00161446 prot_P62095 [chloroplast] + 0.00152104 prot_P62100 [chloroplast] + 0.00138054 prot_P62109 [chloroplast] + 0.00172321 prot_P62113 [chloroplast] => O2, oxygen [chloroplast] + 4 H+, proton [thylakoidLumen] + 2 Plastoquinol-9 [chloroplast] | several | 1.10.3.9 | ATTanz_1_CG10110 and ATTanz_1_CG10590 and ATTanz_1_CG11350 and ATTanz_1_CG11460 and ATTanz_1_1G15490 and ATTanz_1_1G42390 and ATTanz_1_1G59910 and ATTanz_1_1G70640 and ATTanz_1_2G14190 and ATTanz_1_2G29960 and ATTanz_1_3G30260 and ATTanz_1_3G46540 and ATTanz_1_4G28350 and AtCg00070 and AtCg00080 and AtCg00220 and AtCg00270 and AtCg00300 and AtCg00550 and AtCg00560 and AtCg00570 and AtCg00580 and AtCg00690 and AtCg00700 | -
photosystem II | 2 H2O, water [chloroplast] + 4 H+, proton [chloroplast] + 4 Photon [chloroplast] + 2 Plastoquinone-9 [chloroplast] + 0.00847227 prot_G00024 [chloroplast] + 0.00585607 prot_G00137 [chloroplast] + 0.00852701 prot_G00232 [chloroplast] + 0.0043989 prot_G00284 [chloroplast] + 0.00411388 prot_G00503 [chloroplast] + 0.00354605 prot_G00579 [chloroplast] + 0.0105973 prot_G00800 [chloroplast] + 0.00334461 prot_G00816 [chloroplast] + 0.00721216 prot_G01079 [chloroplast] + 0.0106965 prot_G01588 [chloroplast] + 0.0170967 prot_G01601 [chloroplast] + 0.0033811 prot_G01684 [chloroplast] + 0.0266649 prot_G01698 [chloroplast] + 0.0144323 prot_P56761 [chloroplast] + 0.00342562 prot_P56779 [chloroplast] + 0.00150243 prot_P56781 [chloroplast] + 0.0025454 prot_P56782 [chloroplast] + 0.00239724 prot_P56790 [chloroplast] + 0.00163125 prot_P60129 [chloroplast] + 0.00139477 prot_P61839 [chloroplast] + 0.00161446 prot_P62095 [chloroplast] + 0.00152104 prot_P62100 [chloroplast] + 0.00138054 prot_P62109 [chloroplast] + 0.00172321 prot_P62113 [chloroplast] => O2, oxygen [chloroplast] + 4 H+, proton [thylakoidLumen] + 2 Plastoquinol-9 [chloroplast] | several | 1.10.3.9 | ATTanz_1_CG10360 and ATTanz_1_CG10540 and ATTanz_1_CG11030 and ATTanz_1_CG11570 and ATTanz_1_1G15490 and ATTanz_1_1G42390 and ATTanz_1_1G59910 and ATTanz_1_1G70640 and ATTanz_1_2G14190 and ATTanz_1_2G29960 and ATTanz_1_3G30260 and ATTanz_1_3G46540 and ATTanz_1_4G28350 and AtCg00070 and AtCg00080 and AtCg00220 and AtCg00270 and AtCg00300 and AtCg00550 and AtCg00560 and AtCg00570 and AtCg00580 and AtCg00690 and AtCg00700 | -
photosystem II | 2 H2O, water [chloroplast] + 4 H+, proton [chloroplast] + 4 Photon [chloroplast] + 2 Plastoquinone-9 [chloroplast] + 0.00847227 prot_G00024 [chloroplast] + 0.00585607 prot_G00137 [chloroplast] + 0.00852701 prot_G00232 [chloroplast] + 0.0043989 prot_G00284 [chloroplast] + 0.00411388 prot_G00503 [chloroplast] + 0.00354605 prot_G00579 [chloroplast] + 0.0105973 prot_G00800 [chloroplast] + 0.00334461 prot_G00816 [chloroplast] + 0.00721216 prot_G01079 [chloroplast] + 0.0106965 prot_G01588 [chloroplast] + 0.0033811 prot_G01765 [chloroplast] + 0.0167511 prot_G01767 [chloroplast] + 0.014829 prot_G01779 [chloroplast] + 0.0144323 prot_P56761 [chloroplast] + 0.00342562 prot_P56779 [chloroplast] + 0.00150243 prot_P56781 [chloroplast] + 0.0025454 prot_P56782 [chloroplast] + 0.00239724 prot_P56790 [chloroplast] + 0.00163125 prot_P60129 [chloroplast] + 0.00139477 prot_P61839 [chloroplast] + 0.00161446 prot_P62095 [chloroplast] + 0.00152104 prot_P62100 [chloroplast] + 0.00138054 prot_P62109 [chloroplast] + 0.00172321 prot_P62113 [chloroplast] => O2, oxygen [chloroplast] + 4 H+, proton [thylakoidLumen] + 2 Plastoquinol-9 [chloroplast] | several | 1.10.3.9 | ATTanz_1_CG10360 and ATTanz_1_CG10430 and ATTanz_1_CG11350 and ATTanz_1_CG11360 and ATTanz_1_1G15490 and ATTanz_1_1G42390 and ATTanz_1_1G59910 and ATTanz_1_1G70640 and ATTanz_1_2G14190 and ATTanz_1_2G29960 and ATTanz_1_3G30260 and ATTanz_1_3G46540 and ATTanz_1_4G28350 and AtCg00070 and AtCg00080 and AtCg00220 and AtCg00270 and AtCg00300 and AtCg00550 and AtCg00560 and AtCg00570 and AtCg00580 and AtCg00690 and AtCg00700 | -
photosystem II | 2 H2O, water [chloroplast] + 4 H+, proton [chloroplast] + 4 Photon [chloroplast] + 2 Plastoquinone-9 [chloroplast] + 0.00847227 prot_G00024 [chloroplast] + 0.00585607 prot_G00137 [chloroplast] + 0.00852701 prot_G00232 [chloroplast] + 0.0043989 prot_G00284 [chloroplast] + 0.00411388 prot_G00503 [chloroplast] + 0.00354605 prot_G00579 [chloroplast] + 0.0105973 prot_G00800 [chloroplast] + 0.00334461 prot_G00816 [chloroplast] + 0.00721216 prot_G01079 [chloroplast] + 0.0106965 prot_G01588 [chloroplast] + 0.0033811 prot_G01664 [chloroplast] + 0.0170967 prot_G01731 [chloroplast] + 0.014829 prot_G01779 [chloroplast] + 0.0144323 prot_P56761 [chloroplast] + 0.00342562 prot_P56779 [chloroplast] + 0.00150243 prot_P56781 [chloroplast] + 0.0025454 prot_P56782 [chloroplast] + 0.00239724 prot_P56790 [chloroplast] + 0.00163125 prot_P60129 [chloroplast] + 0.00139477 prot_P61839 [chloroplast] + 0.00161446 prot_P62095 [chloroplast] + 0.00152104 prot_P62100 [chloroplast] + 0.00138054 prot_P62109 [chloroplast] + 0.00172321 prot_P62113 [chloroplast] => O2, oxygen [chloroplast] + 4 H+, proton [thylakoidLumen] + 2 Plastoquinol-9 [chloroplast] | several | 1.10.3.9 | ATTanz_1_CG10360 and ATTanz_1_CG10430 and ATTanz_1_CG11260 and ATTanz_1_CG11450 and ATTanz_1_1G15490 and ATTanz_1_1G42390 and ATTanz_1_1G59910 and ATTanz_1_1G70640 and ATTanz_1_2G14190 and ATTanz_1_2G29960 and ATTanz_1_3G30260 and ATTanz_1_3G46540 and ATTanz_1_4G28350 and AtCg00070 and AtCg00080 and AtCg00220 and AtCg00270 and AtCg00300 and AtCg00550 and AtCg00560 and AtCg00570 and AtCg00580 and AtCg00690 and AtCg00700 | -
photosystem II | 2 H2O, water [chloroplast] + 4 H+, proton [chloroplast] + 4 Photon [chloroplast] + 2 Plastoquinone-9 [chloroplast] + 0.00847227 prot_G00024 [chloroplast] + 0.00585607 prot_G00137 [chloroplast] + 0.00852701 prot_G00232 [chloroplast] + 0.0043989 prot_G00284 [chloroplast] + 0.00411388 prot_G00503 [chloroplast] + 0.00354605 prot_G00579 [chloroplast] + 0.00334461 prot_G00816 [chloroplast] + 0.00721216 prot_G01079 [chloroplast] + 0.0106338 prot_G01365 [chloroplast] + 0.0118793 prot_G01589 [chloroplast] + 0.0170967 prot_G01673 [chloroplast] + 0.0266649 prot_G01696 [chloroplast] + 0.0033811 prot_G01722 [chloroplast] + 0.0144323 prot_P56761 [chloroplast] + 0.00342562 prot_P56779 [chloroplast] + 0.00150243 prot_P56781 [chloroplast] + 0.0025454 prot_P56782 [chloroplast] + 0.00239724 prot_P56790 [chloroplast] + 0.00163125 prot_P60129 [chloroplast] + 0.00139477 prot_P61839 [chloroplast] + 0.00161446 prot_P62095 [chloroplast] + 0.00152104 prot_P62100 [chloroplast] + 0.00138054 prot_P62109 [chloroplast] + 0.00172321 prot_P62113 [chloroplast] => O2, oxygen [chloroplast] + 4 H+, proton [thylakoidLumen] + 2 Plastoquinol-9 [chloroplast] | several | 1.10.3.9 | ATTanz_1_CG10300 and ATTanz_1_CG10590 and ATTanz_1_CG11250 and ATTanz_1_CG11460 and ATTanz_1_1G15490 and ATTanz_1_1G42390 and ATTanz_1_1G59910 and ATTanz_1_1G70640 and ATTanz_1_2G14190 and ATTanz_1_2G29960 and ATTanz_1_3G30260 and ATTanz_1_4G28350 and ATTanz_1_5G66040 and AtCg00070 and AtCg00080 and AtCg00220 and AtCg00270 and AtCg00300 and AtCg00550 and AtCg00560 and AtCg00570 and AtCg00580 and AtCg00690 and AtCg00700 | -
photosystem II | 2 H2O, water [chloroplast] + 4 H+, proton [chloroplast] + 4 Photon [chloroplast] + 2 Plastoquinone-9 [chloroplast] + 0.00847227 prot_G00024 [chloroplast] + 0.00585607 prot_G00137 [chloroplast] + 0.00852701 prot_G00232 [chloroplast] + 0.0043989 prot_G00284 [chloroplast] + 0.00411388 prot_G00503 [chloroplast] + 0.00354605 prot_G00579 [chloroplast] + 0.0105973 prot_G00800 [chloroplast] + 0.00334461 prot_G00816 [chloroplast] + 0.00721216 prot_G01079 [chloroplast] + 0.0106965 prot_G01588 [chloroplast] + 0.0170967 prot_G01673 [chloroplast] + 0.0033811 prot_G01722 [chloroplast] + 0.014829 prot_G01779 [chloroplast] + 0.0144323 prot_P56761 [chloroplast] + 0.00342562 prot_P56779 [chloroplast] + 0.00150243 prot_P56781 [chloroplast] + 0.0025454 prot_P56782 [chloroplast] + 0.00239724 prot_P56790 [chloroplast] + 0.00163125 prot_P60129 [chloroplast] + 0.00139477 prot_P61839 [chloroplast] + 0.00161446 prot_P62095 [chloroplast] + 0.00152104 prot_P62100 [chloroplast] + 0.00138054 prot_P62109 [chloroplast] + 0.00172321 prot_P62113 [chloroplast] => O2, oxygen [chloroplast] + 4 H+, proton [thylakoidLumen] + 2 Plastoquinol-9 [chloroplast] | several | 1.10.3.9 | ATTanz_1_CG10360 and ATTanz_1_CG10430 and ATTanz_1_CG11250 and ATTanz_1_CG11460 and ATTanz_1_1G15490 and ATTanz_1_1G42390 and ATTanz_1_1G59910 and ATTanz_1_1G70640 and ATTanz_1_2G14190 and ATTanz_1_2G29960 and ATTanz_1_3G30260 and ATTanz_1_3G46540 and ATTanz_1_4G28350 and AtCg00070 and AtCg00080 and AtCg00220 and AtCg00270 and AtCg00300 and AtCg00550 and AtCg00560 and AtCg00570 and AtCg00580 and AtCg00690 and AtCg00700 | -
photosystem II | 2 H2O, water [chloroplast] + 4 H+, proton [chloroplast] + 4 Photon [chloroplast] + 2 Plastoquinone-9 [chloroplast] + 0.00847227 prot_G00024 [chloroplast] + 0.00585607 prot_G00137 [chloroplast] + 0.00852701 prot_G00232 [chloroplast] + 0.0043989 prot_G00284 [chloroplast] + 0.00411388 prot_G00503 [chloroplast] + 0.00354605 prot_G00579 [chloroplast] + 0.0105973 prot_G00800 [chloroplast] + 0.00334461 prot_G00816 [chloroplast] + 0.00721216 prot_G01079 [chloroplast] + 0.0118793 prot_G01589 [chloroplast] + 0.0033811 prot_G01664 [chloroplast] + 0.0266649 prot_G01696 [chloroplast] + 0.0167511 prot_G01767 [chloroplast] + 0.0144323 prot_P56761 [chloroplast] + 0.00342562 prot_P56779 [chloroplast] + 0.00150243 prot_P56781 [chloroplast] + 0.0025454 prot_P56782 [chloroplast] + 0.00239724 prot_P56790 [chloroplast] + 0.00163125 prot_P60129 [chloroplast] + 0.00139477 prot_P61839 [chloroplast] + 0.00161446 prot_P62095 [chloroplast] + 0.00152104 prot_P62100 [chloroplast] + 0.00138054 prot_P62109 [chloroplast] + 0.00172321 prot_P62113 [chloroplast] => O2, oxygen [chloroplast] + 4 H+, proton [thylakoidLumen] + 2 Plastoquinol-9 [chloroplast] | several | 1.10.3.9 | ATTanz_1_CG10300 and ATTanz_1_CG10590 and ATTanz_1_CG11260 and ATTanz_1_CG11350 and ATTanz_1_1G15490 and ATTanz_1_1G42390 and ATTanz_1_1G59910 and ATTanz_1_1G70640 and ATTanz_1_2G14190 and ATTanz_1_2G29960 and ATTanz_1_3G30260 and ATTanz_1_3G46540 and ATTanz_1_4G28350 and AtCg00070 and AtCg00080 and AtCg00220 and AtCg00270 and AtCg00300 and AtCg00550 and AtCg00560 and AtCg00570 and AtCg00580 and AtCg00690 and AtCg00700 | -
photosystem II | 2 H2O, water [chloroplast] + 4 H+, proton [chloroplast] + 4 Photon [chloroplast] + 2 Plastoquinone-9 [chloroplast] + 0.00847227 prot_G00024 [chloroplast] + 0.00585607 prot_G00137 [chloroplast] + 0.00852701 prot_G00232 [chloroplast] + 0.0043989 prot_G00284 [chloroplast] + 0.00411388 prot_G00503 [chloroplast] + 0.00354605 prot_G00579 [chloroplast] + 0.0105973 prot_G00800 [chloroplast] + 0.00334461 prot_G00816 [chloroplast] + 0.00721216 prot_G01079 [chloroplast] + 0.0118793 prot_G01589 [chloroplast] + 0.0170967 prot_G01673 [chloroplast] + 0.0266649 prot_G01696 [chloroplast] + 0.0033811 prot_G01765 [chloroplast] + 0.0144323 prot_P56761 [chloroplast] + 0.00342562 prot_P56779 [chloroplast] + 0.00150243 prot_P56781 [chloroplast] + 0.0025454 prot_P56782 [chloroplast] + 0.00239724 prot_P56790 [chloroplast] + 0.00163125 prot_P60129 [chloroplast] + 0.00139477 prot_P61839 [chloroplast] + 0.00161446 prot_P62095 [chloroplast] + 0.00152104 prot_P62100 [chloroplast] + 0.00138054 prot_P62109 [chloroplast] + 0.00172321 prot_P62113 [chloroplast] => O2, oxygen [chloroplast] + 4 H+, proton [thylakoidLumen] + 2 Plastoquinol-9 [chloroplast] | several | 1.10.3.9 | ATTanz_1_CG10300 and ATTanz_1_CG10590 and ATTanz_1_CG11250 and ATTanz_1_CG11360 and ATTanz_1_1G15490 and ATTanz_1_1G42390 and ATTanz_1_1G59910 and ATTanz_1_1G70640 and ATTanz_1_2G14190 and ATTanz_1_2G29960 and ATTanz_1_3G30260 and ATTanz_1_3G46540 and ATTanz_1_4G28350 and AtCg00070 and AtCg00080 and AtCg00220 and AtCg00270 and AtCg00300 and AtCg00550 and AtCg00560 and AtCg00570 and AtCg00580 and AtCg00690 and AtCg00700 | -
photosystem II | 2 H2O, water [chloroplast] + 4 H+, proton [chloroplast] + 4 Photon [chloroplast] + 2 Plastoquinone-9 [chloroplast] + 0.00847227 prot_G00024 [chloroplast] + 0.00585607 prot_G00137 [chloroplast] + 0.00852701 prot_G00232 [chloroplast] + 0.0043989 prot_G00284 [chloroplast] + 0.00411388 prot_G00503 [chloroplast] + 0.00354605 prot_G00579 [chloroplast] + 0.0105973 prot_G00800 [chloroplast] + 0.00334461 prot_G00816 [chloroplast] + 0.00721216 prot_G01079 [chloroplast] + 0.0118793 prot_G01589 [chloroplast] + 0.0266649 prot_G01696 [chloroplast] + 0.0170967 prot_G01731 [chloroplast] + 0.0033811 prot_G01740 [chloroplast] + 0.0144323 prot_P56761 [chloroplast] + 0.00342562 prot_P56779 [chloroplast] + 0.00150243 prot_P56781 [chloroplast] + 0.0025454 prot_P56782 [chloroplast] + 0.00239724 prot_P56790 [chloroplast] + 0.00163125 prot_P60129 [chloroplast] + 0.00139477 prot_P61839 [chloroplast] + 0.00161446 prot_P62095 [chloroplast] + 0.00152104 prot_P62100 [chloroplast] + 0.00138054 prot_P62109 [chloroplast] + 0.00172321 prot_P62113 [chloroplast] => O2, oxygen [chloroplast] + 4 H+, proton [thylakoidLumen] + 2 Plastoquinol-9 [chloroplast] | several | 1.10.3.9 | ATTanz_1_CG10300 and ATTanz_1_CG10590 and ATTanz_1_CG11160 and ATTanz_1_CG11450 and ATTanz_1_1G15490 and ATTanz_1_1G42390 and ATTanz_1_1G59910 and ATTanz_1_1G70640 and ATTanz_1_2G14190 and ATTanz_1_2G29960 and ATTanz_1_3G30260 and ATTanz_1_3G46540 and ATTanz_1_4G28350 and AtCg00070 and AtCg00080 and AtCg00220 and AtCg00270 and AtCg00300 and AtCg00550 and AtCg00560 and AtCg00570 and AtCg00580 and AtCg00690 and AtCg00700 | -
photosystem II | 2 H2O, water [chloroplast] + 4 H+, proton [chloroplast] + 4 Photon [chloroplast] + 2 Plastoquinone-9 [chloroplast] + 0.00847227 prot_G00024 [chloroplast] + 0.00585607 prot_G00137 [chloroplast] + 0.00852701 prot_G00232 [chloroplast] + 0.0043989 prot_G00284 [chloroplast] + 0.00411388 prot_G00503 [chloroplast] + 0.00354605 prot_G00579 [chloroplast] + 0.0105973 prot_G00800 [chloroplast] + 0.00334461 prot_G00816 [chloroplast] + 0.00721216 prot_G01079 [chloroplast] + 0.0118793 prot_G01589 [chloroplast] + 0.0266649 prot_G01696 [chloroplast] + 0.0170967 prot_G01717 [chloroplast] + 0.0033811 prot_G01722 [chloroplast] + 0.0144323 prot_P56761 [chloroplast] + 0.00342562 prot_P56779 [chloroplast] + 0.00150243 prot_P56781 [chloroplast] + 0.0025454 prot_P56782 [chloroplast] + 0.00239724 prot_P56790 [chloroplast] + 0.00163125 prot_P60129 [chloroplast] + 0.00139477 prot_P61839 [chloroplast] + 0.00161446 prot_P62095 [chloroplast] + 0.00152104 prot_P62100 [chloroplast] + 0.00138054 prot_P62109 [chloroplast] + 0.00172321 prot_P62113 [chloroplast] => O2, oxygen [chloroplast] + 4 H+, proton [thylakoidLumen] + 2 Plastoquinol-9 [chloroplast] | several | 1.10.3.9 | ATTanz_1_CG10300 and ATTanz_1_CG10590 and ATTanz_1_CG11150 and ATTanz_1_CG11460 and ATTanz_1_1G15490 and ATTanz_1_1G42390 and ATTanz_1_1G59910 and ATTanz_1_1G70640 and ATTanz_1_2G14190 and ATTanz_1_2G29960 and ATTanz_1_3G30260 and ATTanz_1_3G46540 and ATTanz_1_4G28350 and AtCg00070 and AtCg00080 and AtCg00220 and AtCg00270 and AtCg00300 and AtCg00550 and AtCg00560 and AtCg00570 and AtCg00580 and AtCg00690 and AtCg00700 | -
photosystem II | 2 H2O, water [chloroplast] + 4 H+, proton [chloroplast] + 4 Photon [chloroplast] + 2 Plastoquinone-9 [chloroplast] + 0.00847227 prot_G00024 [chloroplast] + 0.00585607 prot_G00137 [chloroplast] + 0.00852701 prot_G00232 [chloroplast] + 0.0043989 prot_G00284 [chloroplast] + 0.00411388 prot_G00503 [chloroplast] + 0.00354605 prot_G00579 [chloroplast] + 0.0105973 prot_G00800 [chloroplast] + 0.00334461 prot_G00816 [chloroplast] + 0.00721216 prot_G01079 [chloroplast] + 0.0033811 prot_G01684 [chloroplast] + 0.0266649 prot_G01696 [chloroplast] + 0.0118793 prot_G01706 [chloroplast] + 0.0170967 prot_G01717 [chloroplast] + 0.0144323 prot_P56761 [chloroplast] + 0.00342562 prot_P56779 [chloroplast] + 0.00150243 prot_P56781 [chloroplast] + 0.0025454 prot_P56782 [chloroplast] + 0.00239724 prot_P56790 [chloroplast] + 0.00163125 prot_P60129 [chloroplast] + 0.00139477 prot_P61839 [chloroplast] + 0.00161446 prot_P62095 [chloroplast] + 0.00152104 prot_P62100 [chloroplast] + 0.00138054 prot_P62109 [chloroplast] + 0.00172321 prot_P62113 [chloroplast] => O2, oxygen [chloroplast] + 4 H+, proton [thylakoidLumen] + 2 Plastoquinol-9 [chloroplast] | several | 1.10.3.9 | ATTanz_1_CG10190 and ATTanz_1_CG10590 and ATTanz_1_CG11150 and ATTanz_1_CG11570 and ATTanz_1_1G15490 and ATTanz_1_1G42390 and ATTanz_1_1G59910 and ATTanz_1_1G70640 and ATTanz_1_2G14190 and ATTanz_1_2G29960 and ATTanz_1_3G30260 and ATTanz_1_3G46540 and ATTanz_1_4G28350 and AtCg00070 and AtCg00080 and AtCg00220 and AtCg00270 and AtCg00300 and AtCg00550 and AtCg00560 and AtCg00570 and AtCg00580 and AtCg00690 and AtCg00700 | -
photosystem II | 2 H2O, water [chloroplast] + 4 H+, proton [chloroplast] + 4 Photon [chloroplast] + 2 Plastoquinone-9 [chloroplast] + 0.00847227 prot_G00024 [chloroplast] + 0.00585607 prot_G00137 [chloroplast] + 0.00852701 prot_G00232 [chloroplast] + 0.0043989 prot_G00284 [chloroplast] + 0.00411388 prot_G00503 [chloroplast] + 0.00354605 prot_G00579 [chloroplast] + 0.0105973 prot_G00800 [chloroplast] + 0.00334461 prot_G00816 [chloroplast] + 0.00721216 prot_G01079 [chloroplast] + 0.0266649 prot_G01619 [chloroplast] + 0.0118793 prot_G01706 [chloroplast] + 0.0170967 prot_G01731 [chloroplast] + 0.0033811 prot_G01765 [chloroplast] + 0.0144323 prot_P56761 [chloroplast] + 0.00342562 prot_P56779 [chloroplast] + 0.00150243 prot_P56781 [chloroplast] + 0.0025454 prot_P56782 [chloroplast] + 0.00239724 prot_P56790 [chloroplast] + 0.00163125 prot_P60129 [chloroplast] + 0.00139477 prot_P61839 [chloroplast] + 0.00161446 prot_P62095 [chloroplast] + 0.00152104 prot_P62100 [chloroplast] + 0.00138054 prot_P62109 [chloroplast] + 0.00172321 prot_P62113 [chloroplast] => O2, oxygen [chloroplast] + 4 H+, proton [thylakoidLumen] + 2 Plastoquinol-9 [chloroplast] | several | 1.10.3.9 | ATTanz_1_CG10190 and ATTanz_1_CG10500 and ATTanz_1_CG11360 and ATTanz_1_CG11450 and ATTanz_1_1G15490 and ATTanz_1_1G42390 and ATTanz_1_1G59910 and ATTanz_1_1G70640 and ATTanz_1_2G14190 and ATTanz_1_2G29960 and ATTanz_1_3G30260 and ATTanz_1_3G46540 and ATTanz_1_4G28350 and AtCg00070 and AtCg00080 and AtCg00220 and AtCg00270 and AtCg00300 and AtCg00550 and AtCg00560 and AtCg00570 and AtCg00580 and AtCg00690 and AtCg00700 | -
photosystem II | 2 H2O, water [chloroplast] + 4 H+, proton [chloroplast] + 4 Photon [chloroplast] + 2 Plastoquinone-9 [chloroplast] + 0.00847227 prot_G00024 [chloroplast] + 0.00585607 prot_G00137 [chloroplast] + 0.00852701 prot_G00232 [chloroplast] + 0.0043989 prot_G00284 [chloroplast] + 0.00411388 prot_G00503 [chloroplast] + 0.00354605 prot_G00579 [chloroplast] + 0.0105973 prot_G00800 [chloroplast] + 0.00334461 prot_G00816 [chloroplast] + 0.00721216 prot_G01079 [chloroplast] + 0.0266649 prot_G01619 [chloroplast] + 0.0118793 prot_G01706 [chloroplast] + 0.0033811 prot_G01722 [chloroplast] + 0.0167511 prot_G01767 [chloroplast] + 0.0144323 prot_P56761 [chloroplast] + 0.00342562 prot_P56779 [chloroplast] + 0.00150243 prot_P56781 [chloroplast] + 0.0025454 prot_P56782 [chloroplast] + 0.00239724 prot_P56790 [chloroplast] + 0.00163125 prot_P60129 [chloroplast] + 0.00139477 prot_P61839 [chloroplast] + 0.00161446 prot_P62095 [chloroplast] + 0.00152104 prot_P62100 [chloroplast] + 0.00138054 prot_P62109 [chloroplast] + 0.00172321 prot_P62113 [chloroplast] => O2, oxygen [chloroplast] + 4 H+, proton [thylakoidLumen] + 2 Plastoquinol-9 [chloroplast] | several | 1.10.3.9 | ATTanz_1_CG10190 and ATTanz_1_CG10500 and ATTanz_1_CG11350 and ATTanz_1_CG11460 and ATTanz_1_1G15490 and ATTanz_1_1G42390 and ATTanz_1_1G59910 and ATTanz_1_1G70640 and ATTanz_1_2G14190 and ATTanz_1_2G29960 and ATTanz_1_3G30260 and ATTanz_1_3G46540 and ATTanz_1_4G28350 and AtCg00070 and AtCg00080 and AtCg00220 and AtCg00270 and AtCg00300 and AtCg00550 and AtCg00560 and AtCg00570 and AtCg00580 and AtCg00690 and AtCg00700 | -
photosystem II | 2 H2O, water [chloroplast] + 4 H+, proton [chloroplast] + 4 Photon [chloroplast] + 2 Plastoquinone-9 [chloroplast] + 0.00847227 prot_G00024 [chloroplast] + 0.00585607 prot_G00137 [chloroplast] + 0.00852701 prot_G00232 [chloroplast] + 0.0043989 prot_G00284 [chloroplast] + 0.00411388 prot_G00503 [chloroplast] + 0.00354605 prot_G00579 [chloroplast] + 0.0105973 prot_G00800 [chloroplast] + 0.00334461 prot_G00816 [chloroplast] + 0.00721216 prot_G01079 [chloroplast] + 0.0033811 prot_G01684 [chloroplast] + 0.0266649 prot_G01698 [chloroplast] + 0.0118793 prot_G01726 [chloroplast] + 0.0167511 prot_G01767 [chloroplast] + 0.0144323 prot_P56761 [chloroplast] + 0.00342562 prot_P56779 [chloroplast] + 0.00150243 prot_P56781 [chloroplast] + 0.0025454 prot_P56782 [chloroplast] + 0.00239724 prot_P56790 [chloroplast] + 0.00163125 prot_P60129 [chloroplast] + 0.00139477 prot_P61839 [chloroplast] + 0.00161446 prot_P62095 [chloroplast] + 0.00152104 prot_P62100 [chloroplast] + 0.00138054 prot_P62109 [chloroplast] + 0.00172321 prot_P62113 [chloroplast] => O2, oxygen [chloroplast] + 4 H+, proton [thylakoidLumen] + 2 Plastoquinol-9 [chloroplast] | several | 1.10.3.9 | ATTanz_1_CG10040 and ATTanz_1_CG10540 and ATTanz_1_CG11350 and ATTanz_1_CG11570 and ATTanz_1_1G15490 and ATTanz_1_1G42390 and ATTanz_1_1G59910 and ATTanz_1_1G70640 and ATTanz_1_2G14190 and ATTanz_1_2G29960 and ATTanz_1_3G30260 and ATTanz_1_3G46540 and ATTanz_1_4G28350 and AtCg00070 and AtCg00080 and AtCg00220 and AtCg00270 and AtCg00300 and AtCg00550 and AtCg00560 and AtCg00570 and AtCg00580 and AtCg00690 and AtCg00700 | -
photosystem II | 2 H2O, water [chloroplast] + 4 H+, proton [chloroplast] + 4 Photon [chloroplast] + 2 Plastoquinone-9 [chloroplast] + 0.00847227 prot_G00024 [chloroplast] + 0.00585607 prot_G00137 [chloroplast] + 0.00852701 prot_G00232 [chloroplast] + 0.0043989 prot_G00284 [chloroplast] + 0.00411388 prot_G00503 [chloroplast] + 0.00354605 prot_G00579 [chloroplast] + 0.0105973 prot_G00800 [chloroplast] + 0.00334461 prot_G00816 [chloroplast] + 0.00721216 prot_G01079 [chloroplast] + 0.0118793 prot_G01589 [chloroplast] + 0.0170967 prot_G01601 [chloroplast] + 0.0033811 prot_G01684 [chloroplast] + 0.0266649 prot_G01696 [chloroplast] + 0.0144323 prot_P56761 [chloroplast] + 0.00342562 prot_P56779 [chloroplast] + 0.00150243 prot_P56781 [chloroplast] + 0.0025454 prot_P56782 [chloroplast] + 0.00239724 prot_P56790 [chloroplast] + 0.00163125 prot_P60129 [chloroplast] + 0.00139477 prot_P61839 [chloroplast] + 0.00161446 prot_P62095 [chloroplast] + 0.00152104 prot_P62100 [chloroplast] + 0.00138054 prot_P62109 [chloroplast] + 0.00172321 prot_P62113 [chloroplast] => O2, oxygen [chloroplast] + 4 H+, proton [thylakoidLumen] + 2 Plastoquinol-9 [chloroplast] | several | 1.10.3.9 | ATTanz_1_CG10300 and ATTanz_1_CG10590 and ATTanz_1_CG11030 and ATTanz_1_CG11570 and ATTanz_1_1G15490 and ATTanz_1_1G42390 and ATTanz_1_1G59910 and ATTanz_1_1G70640 and ATTanz_1_2G14190 and ATTanz_1_2G29960 and ATTanz_1_3G30260 and ATTanz_1_3G46540 and ATTanz_1_4G28350 and AtCg00070 and AtCg00080 and AtCg00220 and AtCg00270 and AtCg00300 and AtCg00550 and AtCg00560 and AtCg00570 and AtCg00580 and AtCg00690 and AtCg00700 | -
photosystem II | 2 H2O, water [chloroplast] + 4 H+, proton [chloroplast] + 4 Photon [chloroplast] + 2 Plastoquinone-9 [chloroplast] + 0.00847227 prot_G00024 [chloroplast] + 0.00585607 prot_G00137 [chloroplast] + 0.00852701 prot_G00232 [chloroplast] + 0.0043989 prot_G00284 [chloroplast] + 0.00411388 prot_G00503 [chloroplast] + 0.00354605 prot_G00579 [chloroplast] + 0.00334461 prot_G00816 [chloroplast] + 0.00721216 prot_G01079 [chloroplast] + 0.0106338 prot_G01365 [chloroplast] + 0.0170967 prot_G01673 [chloroplast] + 0.0033811 prot_G01684 [chloroplast] + 0.0266649 prot_G01696 [chloroplast] + 0.0118793 prot_G01706 [chloroplast] + 0.0144323 prot_P56761 [chloroplast] + 0.00342562 prot_P56779 [chloroplast] + 0.00150243 prot_P56781 [chloroplast] + 0.0025454 prot_P56782 [chloroplast] + 0.00239724 prot_P56790 [chloroplast] + 0.00163125 prot_P60129 [chloroplast] + 0.00139477 prot_P61839 [chloroplast] + 0.00161446 prot_P62095 [chloroplast] + 0.00152104 prot_P62100 [chloroplast] + 0.00138054 prot_P62109 [chloroplast] + 0.00172321 prot_P62113 [chloroplast] => O2, oxygen [chloroplast] + 4 H+, proton [thylakoidLumen] + 2 Plastoquinol-9 [chloroplast] | several | 1.10.3.9 | ATTanz_1_CG10190 and ATTanz_1_CG10590 and ATTanz_1_CG11250 and ATTanz_1_CG11570 and ATTanz_1_1G15490 and ATTanz_1_1G42390 and ATTanz_1_1G59910 and ATTanz_1_1G70640 and ATTanz_1_2G14190 and ATTanz_1_2G29960 and ATTanz_1_3G30260 and ATTanz_1_4G28350 and ATTanz_1_5G66040 and AtCg00070 and AtCg00080 and AtCg00220 and AtCg00270 and AtCg00300 and AtCg00550 and AtCg00560 and AtCg00570 and AtCg00580 and AtCg00690 and AtCg00700 | -
photosystem II | 2 H2O, water [chloroplast] + 4 H+, proton [chloroplast] + 4 Photon [chloroplast] + 2 Plastoquinone-9 [chloroplast] + 0.00847227 prot_G00024 [chloroplast] + 0.00585607 prot_G00137 [chloroplast] + 0.00852701 prot_G00232 [chloroplast] + 0.0043989 prot_G00284 [chloroplast] + 0.00411388 prot_G00503 [chloroplast] + 0.00354605 prot_G00579 [chloroplast] + 0.0105973 prot_G00800 [chloroplast] + 0.00334461 prot_G00816 [chloroplast] + 0.00721216 prot_G01079 [chloroplast] + 0.0266649 prot_G01696 [chloroplast] + 0.0118793 prot_G01706 [chloroplast] + 0.0033811 prot_G01765 [chloroplast] + 0.0167511 prot_G01767 [chloroplast] + 0.0144323 prot_P56761 [chloroplast] + 0.00342562 prot_P56779 [chloroplast] + 0.00150243 prot_P56781 [chloroplast] + 0.0025454 prot_P56782 [chloroplast] + 0.00239724 prot_P56790 [chloroplast] + 0.00163125 prot_P60129 [chloroplast] + 0.00139477 prot_P61839 [chloroplast] + 0.00161446 prot_P62095 [chloroplast] + 0.00152104 prot_P62100 [chloroplast] + 0.00138054 prot_P62109 [chloroplast] + 0.00172321 prot_P62113 [chloroplast] => O2, oxygen [chloroplast] + 4 H+, proton [thylakoidLumen] + 2 Plastoquinol-9 [chloroplast] | several | 1.10.3.9 | ATTanz_1_CG10190 and ATTanz_1_CG10590 and ATTanz_1_CG11350 and ATTanz_1_CG11360 and ATTanz_1_1G15490 and ATTanz_1_1G42390 and ATTanz_1_1G59910 and ATTanz_1_1G70640 and ATTanz_1_2G14190 and ATTanz_1_2G29960 and ATTanz_1_3G30260 and ATTanz_1_3G46540 and ATTanz_1_4G28350 and AtCg00070 and AtCg00080 and AtCg00220 and AtCg00270 and AtCg00300 and AtCg00550 and AtCg00560 and AtCg00570 and AtCg00580 and AtCg00690 and AtCg00700 | -
photosystem II | 2 H2O, water [chloroplast] + 4 H+, proton [chloroplast] + 4 Photon [chloroplast] + 2 Plastoquinone-9 [chloroplast] + 0.00847227 prot_G00024 [chloroplast] + 0.00585607 prot_G00137 [chloroplast] + 0.00852701 prot_G00232 [chloroplast] + 0.0043989 prot_G00284 [chloroplast] + 0.00411388 prot_G00503 [chloroplast] + 0.00354605 prot_G00579 [chloroplast] + 0.0105973 prot_G00800 [chloroplast] + 0.00334461 prot_G00816 [chloroplast] + 0.00721216 prot_G01079 [chloroplast] + 0.0033811 prot_G01664 [chloroplast] + 0.0266649 prot_G01696 [chloroplast] + 0.0118793 prot_G01706 [chloroplast] + 0.0170967 prot_G01731 [chloroplast] + 0.0144323 prot_P56761 [chloroplast] + 0.00342562 prot_P56779 [chloroplast] + 0.00150243 prot_P56781 [chloroplast] + 0.0025454 prot_P56782 [chloroplast] + 0.00239724 prot_P56790 [chloroplast] + 0.00163125 prot_P60129 [chloroplast] + 0.00139477 prot_P61839 [chloroplast] + 0.00161446 prot_P62095 [chloroplast] + 0.00152104 prot_P62100 [chloroplast] + 0.00138054 prot_P62109 [chloroplast] + 0.00172321 prot_P62113 [chloroplast] => O2, oxygen [chloroplast] + 4 H+, proton [thylakoidLumen] + 2 Plastoquinol-9 [chloroplast] | several | 1.10.3.9 | ATTanz_1_CG10190 and ATTanz_1_CG10590 and ATTanz_1_CG11260 and ATTanz_1_CG11450 and ATTanz_1_1G15490 and ATTanz_1_1G42390 and ATTanz_1_1G59910 and ATTanz_1_1G70640 and ATTanz_1_2G14190 and ATTanz_1_2G29960 and ATTanz_1_3G30260 and ATTanz_1_3G46540 and ATTanz_1_4G28350 and AtCg00070 and AtCg00080 and AtCg00220 and AtCg00270 and AtCg00300 and AtCg00550 and AtCg00560 and AtCg00570 and AtCg00580 and AtCg00690 and AtCg00700 | -
photosystem II | 2 H2O, water [chloroplast] + 4 H+, proton [chloroplast] + 4 Photon [chloroplast] + 2 Plastoquinone-9 [chloroplast] + 0.00847227 prot_G00024 [chloroplast] + 0.00585607 prot_G00137 [chloroplast] + 0.00852701 prot_G00232 [chloroplast] + 0.0043989 prot_G00284 [chloroplast] + 0.00411388 prot_G00503 [chloroplast] + 0.00354605 prot_G00579 [chloroplast] + 0.0105973 prot_G00800 [chloroplast] + 0.00334461 prot_G00816 [chloroplast] + 0.00721216 prot_G01079 [chloroplast] + 0.0170967 prot_G01673 [chloroplast] + 0.0266649 prot_G01696 [chloroplast] + 0.0118793 prot_G01706 [chloroplast] + 0.0033811 prot_G01722 [chloroplast] + 0.0144323 prot_P56761 [chloroplast] + 0.00342562 prot_P56779 [chloroplast] + 0.00150243 prot_P56781 [chloroplast] + 0.0025454 prot_P56782 [chloroplast] + 0.00239724 prot_P56790 [chloroplast] + 0.00163125 prot_P60129 [chloroplast] + 0.00139477 prot_P61839 [chloroplast] + 0.00161446 prot_P62095 [chloroplast] + 0.00152104 prot_P62100 [chloroplast] + 0.00138054 prot_P62109 [chloroplast] + 0.00172321 prot_P62113 [chloroplast] => O2, oxygen [chloroplast] + 4 H+, proton [thylakoidLumen] + 2 Plastoquinol-9 [chloroplast] | several | 1.10.3.9 | ATTanz_1_CG10190 and ATTanz_1_CG10590 and ATTanz_1_CG11250 and ATTanz_1_CG11460 and ATTanz_1_1G15490 and ATTanz_1_1G42390 and ATTanz_1_1G59910 and ATTanz_1_1G70640 and ATTanz_1_2G14190 and ATTanz_1_2G29960 and ATTanz_1_3G30260 and ATTanz_1_3G46540 and ATTanz_1_4G28350 and AtCg00070 and AtCg00080 and AtCg00220 and AtCg00270 and AtCg00300 and AtCg00550 and AtCg00560 and AtCg00570 and AtCg00580 and AtCg00690 and AtCg00700 | -
photosystem II | 2 H2O, water [chloroplast] + 4 H+, proton [chloroplast] + 4 Photon [chloroplast] + 2 Plastoquinone-9 [chloroplast] + 0.00847227 prot_G00024 [chloroplast] + 0.00585607 prot_G00137 [chloroplast] + 0.00852701 prot_G00232 [chloroplast] + 0.0043989 prot_G00284 [chloroplast] + 0.00411388 prot_G00503 [chloroplast] + 0.00354605 prot_G00579 [chloroplast] + 0.0105973 prot_G00800 [chloroplast] + 0.00334461 prot_G00816 [chloroplast] + 0.00721216 prot_G01079 [chloroplast] + 0.0266649 prot_G01698 [chloroplast] + 0.0033811 prot_G01722 [chloroplast] + 0.0118793 prot_G01726 [chloroplast] + 0.0170967 prot_G01731 [chloroplast] + 0.0144323 prot_P56761 [chloroplast] + 0.00342562 prot_P56779 [chloroplast] + 0.00150243 prot_P56781 [chloroplast] + 0.0025454 prot_P56782 [chloroplast] + 0.00239724 prot_P56790 [chloroplast] + 0.00163125 prot_P60129 [chloroplast] + 0.00139477 prot_P61839 [chloroplast] + 0.00161446 prot_P62095 [chloroplast] + 0.00152104 prot_P62100 [chloroplast] + 0.00138054 prot_P62109 [chloroplast] + 0.00172321 prot_P62113 [chloroplast] => O2, oxygen [chloroplast] + 4 H+, proton [thylakoidLumen] + 2 Plastoquinol-9 [chloroplast] | several | 1.10.3.9 | ATTanz_1_CG10040 and ATTanz_1_CG10540 and ATTanz_1_CG11450 and ATTanz_1_CG11460 and ATTanz_1_1G15490 and ATTanz_1_1G42390 and ATTanz_1_1G59910 and ATTanz_1_1G70640 and ATTanz_1_2G14190 and ATTanz_1_2G29960 and ATTanz_1_3G30260 and ATTanz_1_3G46540 and ATTanz_1_4G28350 and AtCg00070 and AtCg00080 and AtCg00220 and AtCg00270 and AtCg00300 and AtCg00550 and AtCg00560 and AtCg00570 and AtCg00580 and AtCg00690 and AtCg00700 | -
photosystem II | 2 H2O, water [chloroplast] + 4 H+, proton [chloroplast] + 4 Photon [chloroplast] + 2 Plastoquinone-9 [chloroplast] + 0.00847227 prot_G00024 [chloroplast] + 0.00585607 prot_G00137 [chloroplast] + 0.00852701 prot_G00232 [chloroplast] + 0.0043989 prot_G00284 [chloroplast] + 0.00411388 prot_G00503 [chloroplast] + 0.00354605 prot_G00579 [chloroplast] + 0.0105973 prot_G00800 [chloroplast] + 0.00334461 prot_G00816 [chloroplast] + 0.00721216 prot_G01079 [chloroplast] + 0.0033811 prot_G01684 [chloroplast] + 0.0118793 prot_G01726 [chloroplast] + 0.0170967 prot_G01731 [chloroplast] + 0.014829 prot_G01779 [chloroplast] + 0.0144323 prot_P56761 [chloroplast] + 0.00342562 prot_P56779 [chloroplast] + 0.00150243 prot_P56781 [chloroplast] + 0.0025454 prot_P56782 [chloroplast] + 0.00239724 prot_P56790 [chloroplast] + 0.00163125 prot_P60129 [chloroplast] + 0.00139477 prot_P61839 [chloroplast] + 0.00161446 prot_P62095 [chloroplast] + 0.00152104 prot_P62100 [chloroplast] + 0.00138054 prot_P62109 [chloroplast] + 0.00172321 prot_P62113 [chloroplast] => O2, oxygen [chloroplast] + 4 H+, proton [thylakoidLumen] + 2 Plastoquinol-9 [chloroplast] | several | 1.10.3.9 | ATTanz_1_CG10040 and ATTanz_1_CG10430 and ATTanz_1_CG11450 and ATTanz_1_CG11570 and ATTanz_1_1G15490 and ATTanz_1_1G42390 and ATTanz_1_1G59910 and ATTanz_1_1G70640 and ATTanz_1_2G14190 and ATTanz_1_2G29960 and ATTanz_1_3G30260 and ATTanz_1_3G46540 and ATTanz_1_4G28350 and AtCg00070 and AtCg00080 and AtCg00220 and AtCg00270 and AtCg00300 and AtCg00550 and AtCg00560 and AtCg00570 and AtCg00580 and AtCg00690 and AtCg00700 | -
photosystem II | 2 H2O, water [chloroplast] + 4 H+, proton [chloroplast] + 4 Photon [chloroplast] + 2 Plastoquinone-9 [chloroplast] + 0.00847227 prot_G00024 [chloroplast] + 0.00585607 prot_G00137 [chloroplast] + 0.00852701 prot_G00232 [chloroplast] + 0.0043989 prot_G00284 [chloroplast] + 0.00411388 prot_G00503 [chloroplast] + 0.00354605 prot_G00579 [chloroplast] + 0.0105973 prot_G00800 [chloroplast] + 0.00334461 prot_G00816 [chloroplast] + 0.00721216 prot_G01079 [chloroplast] + 0.0106965 prot_G01588 [chloroplast] + 0.0266649 prot_G01619 [chloroplast] + 0.0033811 prot_G01664 [chloroplast] + 0.0167511 prot_G01767 [chloroplast] + 0.0144323 prot_P56761 [chloroplast] + 0.00342562 prot_P56779 [chloroplast] + 0.00150243 prot_P56781 [chloroplast] + 0.0025454 prot_P56782 [chloroplast] + 0.00239724 prot_P56790 [chloroplast] + 0.00163125 prot_P60129 [chloroplast] + 0.00139477 prot_P61839 [chloroplast] + 0.00161446 prot_P62095 [chloroplast] + 0.00152104 prot_P62100 [chloroplast] + 0.00138054 prot_P62109 [chloroplast] + 0.00172321 prot_P62113 [chloroplast] => O2, oxygen [chloroplast] + 4 H+, proton [thylakoidLumen] + 2 Plastoquinol-9 [chloroplast] | several | 1.10.3.9 | ATTanz_1_CG10360 and ATTanz_1_CG10500 and ATTanz_1_CG11260 and ATTanz_1_CG11350 and ATTanz_1_1G15490 and ATTanz_1_1G42390 and ATTanz_1_1G59910 and ATTanz_1_1G70640 and ATTanz_1_2G14190 and ATTanz_1_2G29960 and ATTanz_1_3G30260 and ATTanz_1_3G46540 and ATTanz_1_4G28350 and AtCg00070 and AtCg00080 and AtCg00220 and AtCg00270 and AtCg00300 and AtCg00550 and AtCg00560 and AtCg00570 and AtCg00580 and AtCg00690 and AtCg00700 | -
photosystem II | 2 H2O, water [chloroplast] + 4 H+, proton [chloroplast] + 4 Photon [chloroplast] + 2 Plastoquinone-9 [chloroplast] + 0.00847227 prot_G00024 [chloroplast] + 0.00585607 prot_G00137 [chloroplast] + 0.00852701 prot_G00232 [chloroplast] + 0.0043989 prot_G00284 [chloroplast] + 0.00411388 prot_G00503 [chloroplast] + 0.00354605 prot_G00579 [chloroplast] + 0.0105973 prot_G00800 [chloroplast] + 0.00334461 prot_G00816 [chloroplast] + 0.00721216 prot_G01079 [chloroplast] + 0.0106965 prot_G01588 [chloroplast] + 0.0266649 prot_G01619 [chloroplast] + 0.0170967 prot_G01673 [chloroplast] + 0.0033811 prot_G01765 [chloroplast] + 0.0144323 prot_P56761 [chloroplast] + 0.00342562 prot_P56779 [chloroplast] + 0.00150243 prot_P56781 [chloroplast] + 0.0025454 prot_P56782 [chloroplast] + 0.00239724 prot_P56790 [chloroplast] + 0.00163125 prot_P60129 [chloroplast] + 0.00139477 prot_P61839 [chloroplast] + 0.00161446 prot_P62095 [chloroplast] + 0.00152104 prot_P62100 [chloroplast] + 0.00138054 prot_P62109 [chloroplast] + 0.00172321 prot_P62113 [chloroplast] => O2, oxygen [chloroplast] + 4 H+, proton [thylakoidLumen] + 2 Plastoquinol-9 [chloroplast] | several | 1.10.3.9 | ATTanz_1_CG10360 and ATTanz_1_CG10500 and ATTanz_1_CG11250 and ATTanz_1_CG11360 and ATTanz_1_1G15490 and ATTanz_1_1G42390 and ATTanz_1_1G59910 and ATTanz_1_1G70640 and ATTanz_1_2G14190 and ATTanz_1_2G29960 and ATTanz_1_3G30260 and ATTanz_1_3G46540 and ATTanz_1_4G28350 and AtCg00070 and AtCg00080 and AtCg00220 and AtCg00270 and AtCg00300 and AtCg00550 and AtCg00560 and AtCg00570 and AtCg00580 and AtCg00690 and AtCg00700 | -

Subsystem: Lightreactions